blankName (saracardoso/Metabolic_Models): Protein modification
Organism: Homo sapiens
8 reactions and 205 genes.

- [protein]-omega-N-(ADP-D-ribosyl)-L-arginine + H2O -> [protein]-L-arginine + ADP-ribose in the cytosol. MAR07624 (EC 3.2.2.19), encoded by ADPRH.
- [protein]-L-arginine + H2O -> [protein]-L-citrulline + NH4+ in the cytosol. MAR07622 (EC 3.5.3.15), encoded by PADI2 or PADI3 or PADI1 or PADI4 or PADI6. Closed in the default model.
- [protein]-L-citrulline + H2O -> [protein] + citrulline in the cytosol. MAR09735, no gene assigned. Closed in the default model.
- [protein] + asparagine -> [protein]-L-asparagine + H2O in the cytosol. MAR07282, no gene assigned. Closed in the default model.
- [protein] + arginine -> [protein]-L-arginine + H2O in the cytosol. MAR07621, no gene assigned.
- H2O + N(omega)-(ADP-D-ribosyl)-L-arginine -> ADP-ribose + arginine in the cytosol. MAR07626 (EC 3.2.2.19), encoded by ADPRH.
- [protein]-L-tyrosine + ATP -> [protein]-tyrosine-phosphate + ADP + H+ in the cytosol. MAR07617 (EC 2.7.10.1, 2.7.10.2, 2.7.12.1, 2.7.12.2), encoded by (ERBB2 and EGFR) or (MAP2K2 and MAP2K1) or (PTK2B and EPHA1 and LCK) or (FLT4 and KDR) or FGR or MATK or DYRK4 or BTK or FYN or CLK1 or INSRR or MUSK or MAP2K3 or EPHA3 or ROS1 or STYK1 or TNK2 or LTK or ERBB3 or MAP2K4 or TIE1 or FGFR2 or FGFR3 or TESK2 or EPHA8 or TXK or MAP2K7 or FGFR1 or EPHA6 or TYRO3 or JAK2 or ABL1 or PTK6 or HCK or BMX or FLT1 or CSK or DYRK1B or TYK2 or JAK3 or MET or EPHB6 or TESK1 or MAP2K6 or FRK or PTK7 or TTK or CLK4 or ITK or PDGFRB or ZAP70 or EPHA4 or TEK or FLT3 or SRMS or DYRK2 or EPHB2 or PDGFRA or EPHA7 or TEC or BLK or MAP2K5 or IGF1R or NTRK3 or LMTK3 or EPHA2 or ABL2 or DYRK3 or EPHA5 or NTRK2 or FER or MERTK or EPHB1 or KIT or DYRK1A or FGFR4 or JAK1 or DDR2 or RYK or MST1R or LMTK2 or SYK or RET or AXL or SPRYD3 or PBK or ROR2 or PTK2 or ALK or INSR or PEAK1 or TNK1 or YES1 or CLK2 or ERBB4 or CLK3 or FES or CSF1R or EPHB3 or EPHA10 or ROR1 or EPHB4 or SRC or NTRK1 or DDR1 or INSL3 or LYN or PRAG1. Closed in the default model.
- [protein]-tyrosine-phosphate + H2O -> [protein]-L-tyrosine + Pi in the cytosol. MAR07618 (EC 3.1.3.48), encoded by PTPRN or PTPRU or EYA2 or PTPN3 or PTPN21 or PTPN18 or PTPN23 or CDC14A or DUSP13B or PTPRH or PTPRC or CDC14B or DUSP12 or SSH1 or PTPN4 or MTMR3 or CDKN3 or CDC25B or EYA1 or PTPRS or PTPRZ1 or DUSP3 or PTPMT1 or PTPN5 or DUSP16 or PTPN6 or PTP4A1 or EYA4 or EPM2A or DUSP22 or DNAJC6 or DUSP1 or DUSP4 or PTPRB or PTPN12 or STYXL1 or DUSP9 or PTPRE or PTPRA or DUSP26 or PTPN22 or DUSP5 or DUSP6 or SSH2 or PTPRF or DUSP10 or ACP1 or PTPN7 or DUSP11 or PTPRG or PTPRJ or DUSP15 or PTPRO or PTPN14 or PTPRK or PTPRR or PTPRD or PTPRN2 or DUSP2 or PTPDC1 or EYA3 or CDC25C or DUSP23 or DUSP19 or PTPN13 or CDC25A or DUSP7 or DUSP18 or PTPN9 or FRMPD2 or SSH3 or PTPRM or PTPN2 or PTPN11 or PTP4A2 or PTP4A3 or DUSP8 or DUSP28 or DUSP29 or DUSP21 or PTPRT or PTPN1 or STYXL2 or CHMP4A or TPTE or DUSP14. Closed in the default model.